Taurine and hypotaurine metabolism in Lacticaseibacillus rhamnosus
Subsystem of Lactobacillus rhamnosus strain 906_LRHA (Tjmoutinho/Lactobacillus), a genome-scale metabolic model of Lacticaseibacillus rhamnosus. It holds 3 reactions and 4 genes.
The model file names no subsystems; reactions are grouped by the subsystem or pathway that their identifiers have in BiGG, VMH, KEGG or MetaCyc, so a group may be only a fragment of its pathway.

1. ATP:acetate phosphotransferase, EC 2.7.2.1, 2.7.2.15
   ATP + Acetate <-> ADP + Acetylphosphate  (cytosol)
   Genes: 47715__SBML_DOTrSBML_DOT__peg_._1596 or 47715__SBML_DOTrSBML_DOT__peg_._1798

2. acetyl-CoA:phosphate acetyltransferase, EC 2.3.1.8
   Phosphate + Acetyl-CoA <-> CoA + Acetylphosphate  (cytosol)
   Genes: 47715__SBML_DOTrSBML_DOT__peg_._845

3. L-arginine:taurine amidinotransferase, EC 2.1.4.1
   L-Arginine + Taurine <-> Ornithine + Taurocyamine  (cytosol)
   Genes: 47715__SBML_DOTrSBML_DOT__peg_._8

Genes: 47715__SBML_DOTrSBML_DOT__peg_._1596, 47715__SBML_DOTrSBML_DOT__peg_._1798, 47715__SBML_DOTrSBML_DOT__peg_._8, 47715__SBML_DOTrSBML_DOT__peg_._845